Cardiolipin Biosynthesis CL(15:0/19:0/i-19:0/a-21:0) (SMP0222097)

Organism: Homo sapiens
Category: Metabolite Pathway / Metabolic

Description
Cardiolipin (CL) is an important component of the inner mitochondrial membrane where it constitutes about 20% of the total lipid composition. It is essential for the optimal function of numerous enzymes that are involved in mitochondrial energy metabolism (Wikipedia). Cardiolipin biosynthesis occurs mainly in the mitochondria, but there also exists an alternative synthesis route for CDP-diacylglycerol that takes place in the endoplasmic reticulum. This second route may supplement this pathway. All membrane-localized enzymes are coloured dark green in the image. First, dihydroxyacetone phosphate (or glycerone phosphate) from glycolysis is used by the cytosolic enzyme glycerol-3-phosphate dehydrogenase [NAD(+)] to synthesize sn-glycerol 3-phosphate. Second, the mitochondrial outer membrane enzyme glycerol-3-phosphate acyltransferase esterifies an acyl-group to the sn-1 position of sn-glycerol 3-phosphate to form 1-acyl-sn-glycerol 3-phosphate (lysophosphatidic acid or LPA). Third, the enzyme 1-acyl-sn-glycerol-3-phosphate acyltransferase converts LPA into phosphatidic acid (PA or 1,2-diacyl-sn-glycerol 3-phosphate) by esterifying an acyl-group to the sn-2 position of the glycerol backbone. PA is then transferred to the inner mitochondrial membrane to continue cardiolipin synthesis. Fourth, magnesium-dependent phosphatidate cytidylyltransferase catalyzes the conversion of PA into CDP-diacylglycerol. Fifth, CDP-diacylglycerol--glycerol-3-phosphate 3-phosphatidyltransferase synthesizes phosphatidylglycerophosphate (PGP). Sixth, phosphatidylglycerophosphatase and protein-tyrosine phosphatase dephosphorylates PGP to form phosphatidylglycerol (PG). Last, cardiolipin synthase catalyzes the synthesis of cardiolipin by transferring a phosphatidyl group from a second CDP-diacylglycerol to PG. It requires a divalent metal cation cofactor.

Reactions among these elements
1. Dihydroxyacetone phosphate + NADH => Glycerol 3-phosphate + NAD; catalysed by Glycerol-3-phosphate dehydrogenase [NAD(+)], cytoplasmic (GPD1)
2. CDP-DG(15:0/15:0) + Glycerol 3-phosphate => PGP(15:0/15:0) + Cytidine monophosphate; catalysed by CDP-diacylglycerol--glycerol-3-phosphate 3-phosphatidyltransferase, mitochondrial

Proteins
Glycerol-3-phosphate dehydrogenase [NAD(+)], cytoplasmic (GPD1, P21695); 1-Acyl-sn-glycerol-3-phosphate acyltransferase epsilon (AGPAT5, Q9NUQ2); Phosphatidate cytidylyltransferase 2 (CDS2, O95674); CDP-diacylglycerol--glycerol-3-phosphate 3-phosphatidyltransferase, mitochondrial (PGS1, Q32NB8); Phosphatidylglycerophosphatase and protein-tyrosine phosphatase 1 (PTPMT1, Q8WUK0); Cardiolipin synthase (CRLS1, Q9UJA2); Glycerol-3-phosphate acyltransferase

Genes in the diagram
GPAM

Metabolites
CDP-DG(15:0/15:0); Coenzyme A; Cytidine monophosphate; Cytidine triphosphate; Dihydroxyacetone phosphate; Glycerol 3-phosphate; Hydrogen Ion; LysoPA(15:0/0:0); NAD; NADH; Oleoyl-CoA; PA(15:0/15:0); PG(16:0/16:0); PGP(15:0/15:0); Phosphate; Pyrophosphate; Tetradecanoyl-CoA ; Water

References
PMID 16678169, PMID 21173190, PMID 22409430, PMID 16460752, PMID 24549054, PMID 7772607, PMID 14702039, PMID 17974005